Beta oxidation of even-chain fatty acids (mitochondrial) in Homo sapiens
Subsystem of blankName (bsc-life/mteapy), a genome-scale metabolic model of Homo sapiens. It holds 59 reactions and 13 genes.

- docosanoyl-CoA + FAD -> (2E)-docosenoyl-CoA + FADH2 in the mitochondria. MAR03107 (EC 1.3.8.7, 1.3.8.8, 1.3.8.9, 1.3.99.-), encoded by ACADVL or ACADL or ACADM or ACAD9.
- (2E)-docosenoyl-CoA + H2O -> 3-hydroxydocosanoyl-CoA in the mitochondria. MAR03108 (EC 4.2.1.17), encoded by HADHA and EHHADH and ECHS1.
- 3-hydroxydocosanoyl-CoA + NAD+ -> 3-oxodocosanoyl-CoA + H+ + NADH in the mitochondria. MAR03109 (EC 1.1.1.35, 1.1.1.211), encoded by HSD17B10 and HADHA and HADH.
- 3-oxodocosanoyl-CoA + CoA -> acetyl-CoA + eicosanoyl-CoA in the mitochondria. MAR03110 (EC 2.3.1.16, 1.1.1.211), encoded by HADHA and HADHB and ACAA2.
- eicosanoyl-CoA + FAD -> (2E)-eicosenoyl-CoA + FADH2 in the mitochondria. MAR03111 (EC 1.3.8.7, 1.3.8.8, 1.3.8.9, 1.3.99.-), encoded by ACADVL or ACADL or ACADM or ACAD9.
- (2E)-eicosenoyl-CoA + H2O -> 3-hydroxyeicosanoyl-CoA in the mitochondria. MAR03112 (EC 4.2.1.17), encoded by HADHA and EHHADH and ECHS1.
- 3-hydroxyeicosanoyl-CoA + NAD+ -> 3-oxoeicosanoyl-CoA + H+ + NADH in the mitochondria. MAR03113 (EC 1.1.1.35, 1.1.1.211), encoded by HSD17B10 and HADHA and HADH.
- 3-oxoeicosanoyl-CoA + CoA -> acetyl-CoA + stearoyl-CoA in the mitochondria. MAR03114 (EC 2.3.1.16, 1.1.1.211), encoded by HADHA and HADHB and ACAA2.
- FAD + stearoyl-CoA -> (2E)-octadecenoyl-CoA + FADH2 in the mitochondria. MAR03115 (EC 1.3.8.7, 1.3.8.8, 1.3.8.9, 1.3.99.-), encoded by ACADVL or ACADL or ACADM or ACAD9.
- (2E)-octadecenoyl-CoA + H2O -> 3-hydroxyoctadecanoyl-CoA in the mitochondria. MAR03116 (EC 4.2.1.17), encoded by HADHA and EHHADH and ECHS1.
- 3-hydroxyoctadecanoyl-CoA + NAD+ -> 3-oxooctadecanoyl-CoA + H+ + NADH in the mitochondria. MAR03117 (EC 1.1.1.35, 1.1.1.211), encoded by HSD17B10 and HADHA and HADH.
- 3-oxooctadecanoyl-CoA + CoA -> acetyl-CoA + palmitoyl-CoA in the mitochondria. MAR03118 (EC 2.3.1.16, 1.1.1.211), encoded by HADHA and HADHB and ACAA2.
- FAD + palmitoyl-CoA -> (2E)-hexadecenoyl-CoA + FADH2 in the mitochondria. palmitoyl-CoA:electron-transfer flavoprotein 2,3-oxidoreductase (EC 1.3.8.7, 1.3.8.8, 1.3.8.9, 1.3.99.-), encoded by ACADVL or ACADL or ACADM or ACAD9. PMID 13295225, 1540149.
- (2E)-hexadecenoyl-CoA + H2O -> (S)-3-hydroxyhexadecanoyl-CoA in the mitochondria. (S)-3-Hydroxyhexadecanoyl-CoA hydro-lyase (EC 4.2.1.17), encoded by HADHA and EHHADH and ECHS1. PMID 8012501, 8188243, 1550553.
- (S)-3-hydroxyhexadecanoyl-CoA + NAD+ -> 3-oxopalmitoyl-CoA + H+ + NADH in the mitochondria. (S)-3-Hydroxyhexadecanoyl-CoA:NAD+ oxidoreductase (EC 1.1.1.35, 1.1.1.211), encoded by HSD17B10 and HADHA and HADH. PMID 10231530, 10329704, 1550553, 1651711, 7150615, 8188243, 8687463, 9553139.
- 3-oxopalmitoyl-CoA + CoA -> acetyl-CoA + myristoyl-CoA in the mitochondria. myristoyl-CoA:acetylCoA C-myristoyltransferase (EC 2.3.1.16, 1.1.1.211), encoded by HADHA and HADHB and ACAA2. PMID 10706581, 1121274, 1679347, 3194209, 6378901, 8241273.
- FAD + myristoyl-CoA -> (2E)-tetradecenoyl-CoA + FADH2 in the mitochondria. tetradecanoyl-CoA:electron-transfer flavoprotein 2,3-oxidoreductase (EC 1.3.8.7, 1.3.8.8, 1.3.8.9, 1.3.99.-), encoded by ACADVL or ACADL or ACADM or ACAD9. PMID 13295225, 1540149.
- (2E)-tetradecenoyl-CoA + H2O -> (S)-3-hydroxytetradecanoyl-CoA in the mitochondria. (S)-3-Hydroxytetradecanoyl-CoA hydro-lyase (EC 4.2.1.17), encoded by HADHA and EHHADH and ECHS1. PMID 8012501, 8188243, 1550553.
- (S)-3-hydroxytetradecanoyl-CoA + NAD+ -> 3-oxotetradecanoyl-CoA + H+ + NADH in the mitochondria. (S)-3-Hydroxytetradecanoyl-CoA:NAD+ oxidoreductase (EC 1.1.1.35, 1.1.1.211), encoded by HSD17B10 and HADHA and HADH. PMID 10231530, 10329704, 1550553, 1651711, 7150615, 8188243, 8687463, 9553139, 1550553.
- 3-oxotetradecanoyl-CoA + CoA -> acetyl-CoA + lauroyl-CoA in the mitochondria. Lauroyl-CoA:acetyl-CoA C-acyltransferase (EC 2.3.1.16, 1.1.1.211), encoded by HADHA and HADHB and ACAA2. PMID 1121274, 1679347, 3194209, 6378901, 8241273, 1550553.
- FAD + lauroyl-CoA -> (2E)-dodecenoyl-CoA + FADH2 in the mitochondria. lauroyl-CoA:electron-transfer flavoprotein 2,3-oxidoreductase (EC 1.3.8.7, 1.3.8.8, 1.3.8.9, 1.3.99.-), encoded by ACADVL or ACADL or ACADM or ACAD9. PMID 13295225, 1540149.
- (2E)-dodecenoyl-CoA + H2O -> (S)-3-hydroxydodecanoyl-CoA in the mitochondria. (S)-3-Hydroxydodecanoyl-CoA hydro-lyase (EC 4.2.1.17), encoded by HADHA and EHHADH and ECHS1. PMID 8012501, 8188243, 13295248.
- (S)-3-hydroxydodecanoyl-CoA + NAD+ -> 3-oxododecanoyl-CoA + H+ + NADH in the mitochondria. (S)-3-hydroxydodecanoyl-CoA:NAD+ oxidoreductase (EC 1.1.1.35, 1.1.1.211), encoded by HSD17B10 and HADHA and HADH. PMID 10231530, 10329704, 1550553, 1651711, 7150615, 8188243, 8687463, 9553139, 8687463.
- 3-oxododecanoyl-CoA + CoA -> acetyl-CoA + decanoyl-CoA in the mitochondria. Decanoyl-CoA:acetyl-CoA C-acyltransferase (EC 2.3.1.16, 1.1.1.211), encoded by HADHA and HADHB and ACAA2. PMID 1121274, 1679347, 3194209, 6378901, 8241273, 1550553.
- decanoyl-CoA + FAD -> (2E)-decenoyl-CoA + FADH2 in the mitochondria. decanoyl-CoA:electron-transfer flavoprotein 2,3-oxidoreductase (EC 1.3.8.7, 1.3.99.-), encoded by ACADM or ACAD9. PMID 13295225, 3597357.
- (2E)-decenoyl-CoA + H2O -> (S)-hydroxydecanoyl-CoA in the mitochondria. (S)-Hydroxydecanoyl-CoA hydro-lyase (EC 4.2.1.17), encoded by HADHA and EHHADH and ECHS1. PMID 8012501, 8188243, 13295248.
- (S)-hydroxydecanoyl-CoA + NAD+ -> 3-oxodecanoyl-CoA + H+ + NADH in the mitochondria. (S)-hydroxydecanoyl-CoA:NAD+ oxidoreductase (EC 1.1.1.35, 1.1.1.211), encoded by HSD17B10 and HADHA and HADH. PMID 10231530, 10329704, 1550553, 1651711, 7150615, 8188243, 8687463, 9553139, 8687463.
- 3-oxodecanoyl-CoA + CoA -> acetyl-CoA + octanoyl-CoA in the mitochondria. Octanoyl-CoA:acetyl-CoA C-acyltransferase (EC 2.3.1.16, 1.1.1.211), encoded by HADHA and HADHB and ACAA2. PMID 1121274, 1679347, 3194209, 6378901, 8241273, 1550553.
- FAD + octanoyl-CoA -> (2E)-octenoyl-CoA + FADH2 in the mitochondria. octanoyl-CoA:electron-transfer flavoprotein 2-oxidoreductase (EC 1.3.8.7, 1.3.99.-), encoded by ACADM or ACAD9. PMID 13295225, 3597357.
- (2E)-octenoyl-CoA + H2O -> (S)-hydroxyoctanoyl-CoA in the mitochondria. (S)-Hydroxyoctanoyl-CoA hydro-lyase (EC 4.2.1.17), encoded by HADHA and EHHADH and ECHS1. PMID 8012501, 8188243, 13295248.
- (S)-hydroxyoctanoyl-CoA + NAD+ -> 3-oxooctanoyl-CoA + H+ + NADH in the mitochondria. (S)-hydroxyoctanoyl-CoA:NAD+ oxidoreductase (EC 1.1.1.35, 1.1.1.211), encoded by HSD17B10 and HADHA and HADH. PMID 10231530, 10329704, 1550553, 1651711, 7150615, 8188243, 8687463, 9553139, 8687463.
- 3-oxooctanoyl-CoA + CoA -> acetyl-CoA + hexanoyl-CoA in the mitochondria. Hexanoyl-CoA:acetyl-CoA C-acyltransferase (EC 2.3.1.16, 1.1.1.211), encoded by HADHA and HADHB and ACAA2. PMID 1121274, 1679347, 3194209, 6378901, 8241273, 1550553.
- FAD + hexanoyl-CoA -> (2E)-hexenoyl-CoA + FADH2 in the mitochondria. hexanoyl-CoA:electron-transfer flavoprotein 2,3-oxidoreductase (EC 1.3.8.5), encoded by ACADSB. PMID 13295225, 3597357.
- (2E)-hexenoyl-CoA + H2O -> (S)-hydroxyhexanoyl-CoA in the mitochondria. (S)-Hydroxyhexanoyl-CoA hydro-lyase (EC 4.2.1.17), encoded by HADHA and EHHADH and ECHS1. PMID 8012501, 8188243, 13295248.
- (S)-hydroxyhexanoyl-CoA + NAD+ -> 3-oxohexanoyl-CoA + H+ + NADH in the mitochondria. (S)-hydroxyhexanoyl-CoA:NAD+ oxidoreductase (EC 1.1.1.35, 1.1.1.211), encoded by HSD17B10 and HADHA and HADH. PMID 10231530, 10329704, 1550553, 1651711, 7150615, 8188243, 8687463, 9553139, 8687463.
- 3-oxohexanoyl-CoA + CoA -> acetyl-CoA + butyryl-CoA in the mitochondria. butanoyl-CoA:acetyl-CoA C-butanoyltransferase (EC 2.3.1.16, 1.1.1.211), encoded by HADHA and HADHB and ACAA2. PMID 10806397, 1121274, 1679347, 1735445, 1979337, 2048733, 3194209, 6378901, 8241273, 1550553.
- (9E)-tetradecenoyl-CoA + 6 CoA + 5 FAD + 6 H2O + 6 NAD+ -> 7 acetyl-CoA + 5 FADH2 + 6 H+ + 6 NADH in the mitochondria. MAR03398 (EC 4.2.1.17, 1.1.1.35, 1.1.1.211, 1.3.8.7, 1.3.8.8, 1.3.8.9, 2.3.1.16), encoded by ACAA1 or HSD17B10 or ACADVL or HADHA or ACADL or ACADM or ECHS1 or HADHB or HADH or ACAA2 or ACAD9.
- (13Z)-octadecenoyl-CoA + 8 CoA + 7 FAD + 8 H2O + 8 NAD+ -> 9 acetyl-CoA + 7 FADH2 + 8 H+ + 8 NADH in the mitochondria. MAR03406 (EC 4.2.1.17, 1.1.1.35, 1.1.1.211, 1.3.8.7, 1.3.8.8, 1.3.8.9, 2.3.1.16), encoded by ACAA1 or HSD17B10 or ACADVL or HADHA or ACADL or ACADM or ECHS1 or HADHB or HADH or ACAA2 or ACAD9.
- (9E)-octadecenoyl-CoA + 8 CoA + 7 FAD + 8 H2O + 8 NAD+ -> 9 acetyl-CoA + 7 FADH2 + 8 H+ + 8 NADH in the mitochondria. MAR03407 (EC 4.2.1.17, 1.1.1.35, 1.1.1.211, 1.3.8.7, 1.3.8.8, 1.3.8.9, 2.3.1.16), encoded by ACAA1 or HSD17B10 or ACADVL or HADHA or ACADL or ACADM or ECHS1 or HADHB or HADH or ACAA2 or ACAD9.
- (7Z)-octadecenoyl-CoA + 8 CoA + 7 FAD + 8 H2O + 8 NAD+ -> 9 acetyl-CoA + 7 FADH2 + 8 H+ + 8 NADH in the mitochondria. MAR03408 (EC 4.2.1.17, 1.1.1.35, 1.1.1.211, 1.3.8.7, 1.3.8.8, 1.3.8.9, 2.3.1.16), encoded by ACAA1 or HSD17B10 or ACADVL or HADHA or ACADL or ACADM or ECHS1 or HADHB or HADH or ACAA2 or ACAD9.
- (6Z,9Z)-octadecadienoyl-CoA + 8 CoA + 6 FAD + 8 H2O + 8 NAD+ -> 9 acetyl-CoA + 6 FADH2 + 8 H+ + 8 NADH in the mitochondria. MAR03409 (EC 4.2.1.17, 1.1.1.35, 1.1.1.211, 1.3.8.7, 1.3.8.8, 1.3.8.9, 2.3.1.16), encoded by ACAA1 or HSD17B10 or ACADVL or HADHA or ACADL or ACADM or ECHS1 or HADHB or HADH or ACAA2 or ACAD9.
- 9-eicosenoyl-CoA + 9 CoA + 8 FAD + 9 H2O + 9 NAD+ -> 10 acetyl-CoA + 8 FADH2 + 9 H+ + 9 NADH in the mitochondria. MAR03411 (EC 4.2.1.17, 1.1.1.35, 1.1.1.211, 1.3.8.7, 1.3.8.8, 1.3.8.9, 2.3.1.16), encoded by ACAA1 or HSD17B10 or ACADVL or HADHA or ACADL or ACADM or ECHS1 or HADHB or HADH or ACAA2 or ACAD9.
- (8Z,11Z)-eicosadienoyl-CoA + 9 CoA + 7 FAD + 9 H2O + 9 NAD+ -> 10 acetyl-CoA + 7 FADH2 + 9 H+ + 9 NADH in the mitochondria. MAR03413 (EC 4.2.1.17, 1.1.1.35, 1.1.1.211, 1.3.8.7, 1.3.8.8, 1.3.8.9, 2.3.1.16), encoded by ACAA1 or HSD17B10 or ACADVL or HADHA or ACADL or ACADM or ECHS1 or HADHB or HADH or ACAA2 or ACAD9.
- (5Z,8Z,11Z)-eicosatrienoyl-CoA + 9 CoA + 6 FAD + 9 H2O + 9 NAD+ -> 10 acetyl-CoA + 6 FADH2 + 9 H+ + 9 NADH in the mitochondria. MAR03414 (EC 4.2.1.17, 1.1.1.35, 1.1.1.211, 1.3.8.7, 1.3.8.8, 1.3.8.9, 2.3.1.16), encoded by ACAA1 or HSD17B10 or ACADVL or HADHA or ACADL or ACADM or ECHS1 or HADHB or HADH or ACAA2 or ACAD9.
- (11Z)-docosenoyl-CoA + 10 CoA + 9 FAD + 10 H2O + 10 NAD+ -> 11 acetyl-CoA + 9 FADH2 + 10 H+ + 10 NADH in the mitochondria. MAR03416 (EC 4.2.1.17, 1.1.1.35, 1.1.1.211, 1.3.8.7, 1.3.8.8, 1.3.8.9, 2.3.1.16), encoded by ACAA1 or HSD17B10 or ACADVL or HADHA or ACADL or ACADM or ECHS1 or HADHB or HADH or ACAA2 or ACAD9.
- (7Z,10Z,13Z,16Z)-docosatetraenoyl-CoA + 10 CoA + 6 FAD + 10 H2O + 10 NAD+ -> 11 acetyl-CoA + 6 FADH2 + 10 H+ + 10 NADH in the mitochondria. MAR03421 (EC 4.2.1.17, 1.1.1.35, 1.1.1.211, 1.3.8.7, 1.3.8.8, 1.3.8.9, 2.3.1.16), encoded by ACAA1 or HSD17B10 or ACADVL or HADHA or ACADL or ACADM or ECHS1 or HADHB or HADH or ACAA2 or ACAD9.
- (4Z,7Z,10Z,13Z,16Z)-docosapentaenoyl-CoA + 10 CoA + 5 FAD + 10 H2O + 10 NAD+ -> 11 acetyl-CoA + 5 FADH2 + 10 H+ + 10 NADH in the mitochondria. MAR03422 (EC 4.2.1.17, 1.1.1.35, 1.1.1.211, 1.3.8.7, 1.3.8.8, 1.3.8.9, 2.3.1.16), encoded by ACAA1 or HSD17B10 or ACADVL or HADHA or ACADL or ACADM or ECHS1 or HADHB or HADH or ACAA2 or ACAD9.
- (11Z,14Z)-eicosadienoyl-CoA + 9 CoA + 7 FAD + 9 H2O + 9 NAD+ -> 10 acetyl-CoA + 7 FADH2 + 9 H+ + 9 NADH in the mitochondria. MAR03423 (EC 4.2.1.17, 1.1.1.35, 1.1.1.211, 1.3.8.7, 1.3.8.8, 1.3.8.9, 2.3.1.16), encoded by ACAA1 or HSD17B10 or ACADVL or HADHA or ACADL or ACADM or ECHS1 or HADHB or HADH or ACAA2 or ACAD9.
- (13Z,16Z)-docosadienoyl-CoA + 10 CoA + 8 FAD + 10 H2O + 10 NAD+ -> 11 acetyl-CoA + 8 FADH2 + 10 H+ + 10 NADH in the mitochondria. MAR03424 (EC 4.2.1.17, 1.1.1.35, 1.1.1.211, 1.3.8.7, 1.3.8.8, 1.3.8.9, 2.3.1.16), encoded by ACAA1 or HSD17B10 or ACADVL or HADHA or ACADL or ACADM or ECHS1 or HADHB or HADH or ACAA2 or ACAD9.
- 10,13,16-docosatrienoyl-CoA + 10 CoA + 7 FAD + 10 H2O + 10 NAD+ -> 11 acetyl-CoA + 7 FADH2 + 10 H+ + 10 NADH in the mitochondria. MAR03425 (EC 4.2.1.17, 1.1.1.35, 1.1.1.211, 1.3.8.7, 1.3.8.8, 1.3.8.9, 2.3.1.16), encoded by ACAA1 or HSD17B10 or ACADVL or HADHA or ACADL or ACADM or ECHS1 or HADHB or HADH or ACAA2 or ACAD9.
- 8 CoA + 5 FAD + 8 H2O + linolenoyl-CoA + 8 NAD+ -> 9 acetyl-CoA + 5 FADH2 + 8 H+ + 8 NADH in the mitochondria. MAR03426 (EC 4.2.1.17, 1.1.1.35, 1.1.1.211, 1.3.8.7, 1.3.8.8, 1.3.8.9, 2.3.1.16), encoded by ACAA1 or HSD17B10 or ACADVL or HADHA or ACADL or ACADM or ECHS1 or HADHB or HADH or ACAA2 or ACAD9.
- (6Z,9Z,12Z,15Z)-octadecatetraenoyl-CoA + 8 CoA + 4 FAD + 8 H2O + 8 NAD+ -> 9 acetyl-CoA + 4 FADH2 + 8 H+ + 8 NADH in the mitochondria. MAR09719 (EC 4.2.1.17, 1.1.1.35, 1.1.1.211, 1.3.8.7, 1.3.8.8, 1.3.8.9, 2.3.1.16), encoded by ACAA1 or HSD17B10 or ACADVL or HADHA or ACADL or ACADM or ECHS1 or HADHB or HADH or ACAA2 or ACAD9.
- (8Z,11Z,14Z,17Z)-eicosatetraenoyl-CoA + 9 CoA + 5 FAD + 9 H2O + 9 NAD+ -> 10 acetyl-CoA + 5 FADH2 + 9 H+ + 9 NADH in the mitochondria. MAR03427 (EC 4.2.1.17, 1.1.1.35, 1.1.1.211, 1.3.8.7, 1.3.8.8, 1.3.8.9, 2.3.1.16), encoded by ACAA1 or HSD17B10 or ACADVL or HADHA or ACADL or ACADM or ECHS1 or HADHB or HADH or ACAA2 or ACAD9.
- (5Z,8Z,11Z,14Z,17Z)-eicosapentaenoyl-CoA + 9 CoA + 4 FAD + 9 H2O + 9 NAD+ -> 10 acetyl-CoA + 4 FADH2 + 9 H+ + 9 NADH in the mitochondria. MAR03428 (EC 4.2.1.17, 1.1.1.35, 1.1.1.211, 1.3.8.7, 1.3.8.8, 1.3.8.9, 2.3.1.16), encoded by ACAA1 or HSD17B10 or ACADVL or HADHA or ACADL or ACADM or ECHS1 or HADHB or HADH or ACAA2 or ACAD9.
- (7Z,10Z,13Z,16Z,19Z)-docosapentaenoyl-CoA + 10 CoA + 5 FAD + 10 H2O + 10 NAD+ -> 11 acetyl-CoA + 5 FADH2 + 10 H+ + 10 NADH in the mitochondria. MAR03429 (EC 4.2.1.17, 1.1.1.35, 1.1.1.211, 1.3.8.7, 1.3.8.8, 1.3.8.9, 2.3.1.16), encoded by ACAA1 or HSD17B10 or ACADVL or HADHA or ACADL or ACADM or ECHS1 or HADHB or HADH or ACAA2 or ACAD9.
- (4Z,7Z,10Z,13Z,16Z,19Z)-docosahexaenoyl-CoA + 10 CoA + 4 FAD + 10 H2O + 10 NAD+ -> 11 acetyl-CoA + 4 FADH2 + 10 H+ + 10 NADH in the mitochondria. MAR03430 (EC 4.2.1.17, 1.1.1.35, 1.1.1.211, 1.3.8.7, 1.3.8.8, 1.3.8.9, 2.3.1.16), encoded by ACAA1 or HSD17B10 or ACADVL or HADHA or ACADL or ACADM or ECHS1 or HADHB or HADH or ACAA2 or ACAD9.
- (11Z,14Z,17Z)-eicosatrienoyl-CoA + 9 CoA + 6 FAD + 9 H2O + 9 NAD+ -> 10 acetyl-CoA + 6 FADH2 + 9 H+ + 9 NADH in the mitochondria. MAR03431 (EC 4.2.1.17, 1.1.1.35, 1.1.1.211, 1.3.8.7, 1.3.8.8, 1.3.8.9, 2.3.1.16), encoded by ACAA1 or HSD17B10 or ACADVL or HADHA or ACADL or ACADM or ECHS1 or HADHB or HADH or ACAA2 or ACAD9.
- 13,16,19-docosatrienoyl-CoA + 10 CoA + 7 FAD + 10 H2O + 10 NAD+ -> 11 acetyl-CoA + 7 FADH2 + 10 H+ + 10 NADH in the mitochondria. MAR03432 (EC 4.2.1.17, 1.1.1.35, 1.1.1.211, 1.3.8.7, 1.3.8.8, 1.3.8.9, 2.3.1.16), encoded by ACAA1 or HSD17B10 or ACADVL or HADHA or ACADL or ACADM or ECHS1 or HADHB or HADH or ACAA2 or ACAD9.
- 10,13,16,19-docosatetraenoyl-CoA + 10 CoA + 6 FAD + 10 H2O + 10 NAD+ -> 11 acetyl-CoA + 6 FADH2 + 10 H+ + 10 NADH in the mitochondria. MAR03433 (EC 4.2.1.17, 1.1.1.35, 1.1.1.211, 1.3.8.7, 1.3.8.8, 1.3.8.9, 2.3.1.16), encoded by ACAA1 or HSD17B10 or ACADVL or HADHA or ACADL or ACADM or ECHS1 or HADHB or HADH or ACAA2 or ACAD9.

Genes: ACADVL, ACADL, ACADM, ACAD9, HADHA, EHHADH, ECHS1, HSD17B10, HADH, HADHB, ACAA2, ACADSB, ACAA1